Lactobacillus acetotolerans strain NBRC 13120 (Tjmoutinho/Lactobacillus): Peptidoglycan biosynthesis
Organism: Lactobacillus acetotolerans
7 reactions and 5 genes.
The model file names no subsystems; reactions are grouped by the subsystem or pathway that their identifiers have in BiGG, VMH, KEGG or MetaCyc, so a group may be only a fragment of its pathway.

1. UDP-N-acetylmuramoyl-L-alanyl-D-glutamate:L-lysine gamma-ligase (ADP-forming), EC 6.3.2.7
   ATP + L-Lysine + UDP-N-acetylmuramoyl-L-alanyl-D-glutamate <-> ADP + Phosphate + H+ + UDP-N-acetylmuramoyl-L-alanyl-D-glutamyl-L-lysine  (cytosol)
   Genes: 1600_._4_._peg_._583

2. Undecaprenyl-diphosphate phosphohydrolase, EC 3.6.1.27
   H2O + Bactoprenyl diphosphate -> Phosphate + 2 H+ + Undecaprenylphosphate  (cytosol)
   Genes: 1600_._4_._peg_._1224

3. UDPMurAc(oyl-L-Ala-D-gamma-Glu-L-Lys-D-Ala-D-Ala):undecaprenyl-phosphate phospho-N-acetylmuramoyl-pentapeptide-transferase, EC 2.7.8.13
   Undecaprenylphosphate + UDPMurAc(oyl-L-Ala-D-gamma-Glu-L-Lys-D-Ala-D-Ala) <-> UMP + MurAc(oyl-L-Ala-D-gamma-Glu-L-Lys-D-Ala-D-Ala)-diphospho- undecaprenol  (cytosol)
   Genes: 1600_._4_._peg_._1048

4. UDP-N-acetylmuramoyl-L-alanyl-gamma-D-glutamyl-meso-2,6-diaminopimeloyl-D-alanyl-D-alanine:undecaprenyl-phosphate phospho-N-acetylmuramoyl-pentapeptide-transferase, EC 2.7.8.13
   Undecaprenylphosphate + UDP-N-acetylmuramoyl-L-alanyl-D-glutamyl-6-carboxy-L-lysyl-D-alanyl- D-alanine <-> UMP + Undecaprenyl-diphospho-N-acetylmuramoyl-L-alanyl-D-glutamyl-meso-2-6-diaminopimeloyl-D-alanyl-D-alanine  (cytosol)
   Genes: 1600_._4_._peg_._1048

5. UDP-N-acetyl-D-glucosamine:undecaprenyl-diphospho-N-acetylmuramoyl-L-alanyl-gamma-D-glutamyl-meso-2,6-diaminopimeloyl-D-alanyl-D-alanine 4-beta-N-acetylglucosaminlytransferase, EC 2.4.1.227
   UDP-N-acetylglucosamine + Undecaprenyl-diphospho-N-acetylmuramoyl-L-alanyl-D-glutamyl-meso-2-6-diaminopimeloyl-D-alanyl-D-alanine <-> UDP + Undecaprenyl-diphospho-N-acetylmuramoyl--N-acetylglucosamine-L-ala-D-glu-meso-2-6-diaminopimeloyl-D-ala-D-ala  (cytosol)
   Genes: 1600_._4_._peg_._1046

6. UDP-N-acetyl-D-glucosamine:N-acetyl-alpha-D-muramyl(oyl-L-Ala-gamma-D-Glu-L-Lys-D-Ala-D-Ala)-diphosphoundecaprenol 4-beta-N-acetylglucosaminlytransferase, EC 2.4.1.227
   UDP-N-acetylglucosamine + MurAc(oyl-L-Ala-D-gamma-Glu-L-Lys-D-Ala-D-Ala)-diphospho- undecaprenol <-> UDP + Undecaprenyl-diphospho-N-acetylmuramoyl-(N-acetylglucosamine)-L-alanyl-gamma-D-glutamyl-L-lysyl-D-alanyl-D-alanine  (cytosol)
   Genes: 1600_._4_._peg_._1046

7. Undecaprenyl-diphospho-N-acetylmuramoyl-(N-acetylglucosamine)-L-alanyl-gamma-D-glutamyl-L-lysyl-D-alanyl-D-alanine:ammonia ligase (ADP-forming), EC 6.3.5.-
   ATP + NH3 + Undecaprenyl-diphospho-N-acetylmuramoyl-(N-acetylglucosamine)-L-alanyl-gamma-D-glutamyl-L-lysyl-D-alanyl-D-alanine -> ADP + Phosphate + H+ + Undecaprenyl-diphospho-N-acetylmuramoyl-(N-acetylglucosamine)-L-alanyl-D-isoglutaminyl-L-lysyl-D-alanyl-D-alanine  (cytosol)
   Genes: 1600_._4_._peg_._590

Genes: 1600_._4_._peg_._1046, 1600_._4_._peg_._1048, 1600_._4_._peg_._583, 1600_._4_._peg_._590, 1600_._4_._peg_._1224